The Consensus Genome-Scale Metabolic Model of Yeast (hongzhonglu/yeast_GEM_multi_omics_analysis): Reactions with no subsystem (part 5 of 10)
Organism: Saccharomyces cerevisiae S288C
1840 reactions and 383 genes.

- ceramide-3 (C24) [Golgi] + 1-phosphatidyl-1D-myo-inositol (1-16:0, 2-18:1) [Golgi membrane] → inositol-P-ceramide C (C24) [Golgi] + diglyceride (1-16:0, 2-18:1) [Golgi membrane]. IPC synthase (PI (1-16:0, 2-18:1) ceramide-3 (C24)) (EC 2.-.-.-), encoded by KEI1 and AUR1.
- ceramide-3 (C24) [Golgi] + 1-phosphatidyl-1D-myo-inositol (1-16:1, 2-18:1) [Golgi membrane] → inositol-P-ceramide C (C24) [Golgi] + diglyceride (1-16:1, 2-18:1) [Golgi membrane]. IPC synthase (PI (1-16:1, 2-18:1) ceramide-3 (C24)) (EC 2.-.-.-), encoded by KEI1 and AUR1.
- ceramide-3 (C24) [Golgi] + 1-phosphatidyl-1D-myo-inositol (1-18:0, 2-18:1) [Golgi membrane] → inositol-P-ceramide C (C24) [Golgi] + diglyceride (1-18:0, 2-18:1) [Golgi membrane]. IPC synthase (PI (1-18:0, 2-18:1) ceramide-3 (C24)) (EC 2.-.-.-), encoded by KEI1 and AUR1.
- ceramide-3 (C24) [Golgi] + 1-phosphatidyl-1D-myo-inositol (1-18:1, 2-18:1) [Golgi membrane] → inositol-P-ceramide C (C24) [Golgi] + diglyceride (1-18:1, 2-18:1) [Golgi membrane]. IPC synthase (PI (1-18:1, 2-18:1) ceramide-3 (C24)) (EC 2.-.-.-), encoded by KEI1 and AUR1.
- ceramide-3 (C24) [Golgi] → 0.684141 ceramide backbone [Golgi] + 0.284483 C18:0 chain [cytoplasm] + 0.368644 C24:0 chain [cytoplasm]. ceramide-3 (C24) [Golgi] SLIME rxn, no gene assigned.
- ceramide-1 (C26) [Golgi] ⇌ ceramide-1 (C26) [endoplasmic reticulum]. ceramide transport, no gene assigned.
- ceramide-1 (C26) + H+ + NADPH + oxygen → ceramide-2' (C26) + H2O + NADP(+) in the endoplasmic reticulum. ceramide-1 hydroxylase (26C) (EC 1.-.-.-), encoded by SCS7.
- ceramide-2' (C26) [endoplasmic reticulum] ⇌ ceramide-2' (C26) [Golgi]. ceramide-2' (sphinganine:n-C26:0OH) transport, no gene assigned.
- ceramide-2' (C26) [Golgi] + 1-phosphatidyl-1D-myo-inositol (1-16:0, 2-16:1) [Golgi membrane] → inositol-P-ceramide B' (C26) [Golgi] + diglyceride (1-16:0, 2-16:1) [Golgi membrane]. IPC synthase (PI (1-16:0, 2-16:1) ceramide-2' (C26)) (EC 2.-.-.-), encoded by KEI1 and AUR1.
- inositol-P-ceramide B' (C26) [Golgi] → 0.938317 inositol-P-ceramide backbone [Golgi] + 0.284483 C18:0 chain [cytoplasm] + 0.396698 C26:0 chain [cytoplasm]. inositol-P-ceramide B' (C26) [Golgi] SLIME rxn, no gene assigned.
- inositol-P-ceramide B' (C26) [Golgi] ⇌ inositol-P-ceramide B' (C26) [endoplasmic reticulum]. IPC transport, no gene assigned.
- ceramide-2' (C26) [Golgi] + 1-phosphatidyl-1D-myo-inositol (1-16:1, 2-16:1) [Golgi membrane] → inositol-P-ceramide B' (C26) [Golgi] + diglyceride (1-16:1, 2-16:1) [Golgi membrane]. IPC synthase (PI (1-16:1, 2-16:1) ceramide-2' (C26)) (EC 2.-.-.-), encoded by KEI1 and AUR1.
- ceramide-2' (C26) [Golgi] + 1-phosphatidyl-1D-myo-inositol (1-18:0, 2-16:1) [Golgi membrane] → inositol-P-ceramide B' (C26) [Golgi] + diglyceride (1-18:0, 2-16:1) [Golgi membrane]. IPC synthase (PI (1-18:0, 2-16:1) ceramide-2' (C26)) (EC 2.-.-.-), encoded by KEI1 and AUR1.
- ceramide-2' (C26) [Golgi] + 1-phosphatidyl-1D-myo-inositol (1-18:1, 2-16:1) [Golgi membrane] → inositol-P-ceramide B' (C26) [Golgi] + diglyceride (1-18:1, 2-16:1) [Golgi membrane]. IPC synthase (PI (1-18:1, 2-16:1) ceramide-2' (C26)) (EC 2.-.-.-), encoded by KEI1 and AUR1.
- ceramide-2' (C26) [Golgi] + 1-phosphatidyl-1D-myo-inositol (1-16:0, 2-18:1) [Golgi membrane] → inositol-P-ceramide B' (C26) [Golgi] + diglyceride (1-16:0, 2-18:1) [Golgi membrane]. IPC synthase (PI (1-16:0, 2-18:1) ceramide-2' (C26)) (EC 2.-.-.-), encoded by KEI1 and AUR1.
- ceramide-2' (C26) [Golgi] + 1-phosphatidyl-1D-myo-inositol (1-16:1, 2-18:1) [Golgi membrane] → inositol-P-ceramide B' (C26) [Golgi] + diglyceride (1-16:1, 2-18:1) [Golgi membrane]. IPC synthase (PI (1-16:1, 2-18:1) ceramide-2' (C26)) (EC 2.-.-.-), encoded by KEI1 and AUR1.
- ceramide-2' (C26) [Golgi] + 1-phosphatidyl-1D-myo-inositol (1-18:0, 2-18:1) [Golgi membrane] → inositol-P-ceramide B' (C26) [Golgi] + diglyceride (1-18:0, 2-18:1) [Golgi membrane]. IPC synthase (PI (1-18:0, 2-18:1) ceramide-2' (C26)) (EC 2.-.-.-), encoded by KEI1 and AUR1.
- ceramide-2' (C26) [Golgi] + 1-phosphatidyl-1D-myo-inositol (1-18:1, 2-18:1) [Golgi membrane] → inositol-P-ceramide B' (C26) [Golgi] + diglyceride (1-18:1, 2-18:1) [Golgi membrane]. IPC synthase (PI (1-18:1, 2-18:1) ceramide-2' (C26)) (EC 2.-.-.-), encoded by KEI1 and AUR1.
- ceramide-2' (C26) [Golgi] → 0.696195 ceramide backbone [Golgi] + 0.284483 C18:0 chain [cytoplasm] + 0.396698 C26:0 chain [cytoplasm]. ceramide-2' (C26) [Golgi] SLIME rxn, no gene assigned.
- ceramide-2 (C26) [Golgi] ⇌ ceramide-2 (C26) [endoplasmic reticulum]. ceramide transport, no gene assigned.
- ceramide-2 (C26) + H+ + NADPH + oxygen → ceramide-3 (C26) + H2O + NADP(+) in the endoplasmic reticulum. ceramide-3 synthase (26C) (EC 1.-.-.-), encoded by SCS7.
- ceramide-3 (C26) + H+ + NADPH + oxygen → ceramide-4 (C26) + H2O + NADP(+) in the endoplasmic reticulum. ceramide-4 synthase (26C) (EC 1.-.-.-), encoded by SCS7.
- ceramide-4 (C26) [Golgi] ⇌ ceramide-4 (C26) [endoplasmic reticulum]. ceramide transport, no gene assigned.
- ceramide-3 (C26) [endoplasmic reticulum] ⇌ ceramide-3 (C26) [Golgi]. ceramide-3 (Phytosphingosine:n-C26:0OH) transport, no gene assigned.
- ceramide-3 (C26) [Golgi] + 1-phosphatidyl-1D-myo-inositol (1-16:0, 2-16:1) [Golgi membrane] → inositol-P-ceramide C (C26) [Golgi] + diglyceride (1-16:0, 2-16:1) [Golgi membrane]. IPC synthase (PI (1-16:0, 2-16:1) ceramide-3 (C26)) (EC 2.-.-.-), encoded by KEI1 and AUR1.
- inositol-P-ceramide C (C26) [Golgi] → 0.954317 inositol-P-ceramide backbone [Golgi] + 0.284483 C18:0 chain [cytoplasm] + 0.396698 C26:0 chain [cytoplasm]. inositol-P-ceramide C (C26) [Golgi] SLIME rxn, no gene assigned.
- inositol-P-ceramide C (C26) [Golgi] ⇌ inositol-P-ceramide C (C26) [endoplasmic reticulum]. IPC transport, no gene assigned.
- ceramide-3 (C26) [Golgi] + 1-phosphatidyl-1D-myo-inositol (1-16:1, 2-16:1) [Golgi membrane] → inositol-P-ceramide C (C26) [Golgi] + diglyceride (1-16:1, 2-16:1) [Golgi membrane]. IPC synthase (PI (1-16:1, 2-16:1) ceramide-3 (C26)) (EC 2.-.-.-), encoded by KEI1 and AUR1.
- ceramide-3 (C26) [Golgi] + 1-phosphatidyl-1D-myo-inositol (1-18:0, 2-16:1) [Golgi membrane] → inositol-P-ceramide C (C26) [Golgi] + diglyceride (1-18:0, 2-16:1) [Golgi membrane]. IPC synthase (PI (1-18:0, 2-16:1) ceramide-3 (C26)) (EC 2.-.-.-), encoded by KEI1 and AUR1.
- ceramide-3 (C26) [Golgi] + 1-phosphatidyl-1D-myo-inositol (1-18:1, 2-16:1) [Golgi membrane] → inositol-P-ceramide C (C26) [Golgi] + diglyceride (1-18:1, 2-16:1) [Golgi membrane]. IPC synthase (PI (1-18:1, 2-16:1) ceramide-3 (C26)) (EC 2.-.-.-), encoded by KEI1 and AUR1.
- ceramide-3 (C26) [Golgi] + 1-phosphatidyl-1D-myo-inositol (1-16:0, 2-18:1) [Golgi membrane] → inositol-P-ceramide C (C26) [Golgi] + diglyceride (1-16:0, 2-18:1) [Golgi membrane]. IPC synthase (PI (1-16:0, 2-18:1) ceramide-3 (C26)) (EC 2.-.-.-), encoded by KEI1 and AUR1.
- ceramide-3 (C26) [Golgi] + 1-phosphatidyl-1D-myo-inositol (1-16:1, 2-18:1) [Golgi membrane] → inositol-P-ceramide C (C26) [Golgi] + diglyceride (1-16:1, 2-18:1) [Golgi membrane]. IPC synthase (PI (1-16:1, 2-18:1) ceramide-3 (C26)) (EC 2.-.-.-), encoded by KEI1 and AUR1.
- ceramide-3 (C26) [Golgi] + 1-phosphatidyl-1D-myo-inositol (1-18:0, 2-18:1) [Golgi membrane] → inositol-P-ceramide C (C26) [Golgi] + diglyceride (1-18:0, 2-18:1) [Golgi membrane]. IPC synthase (PI (1-18:0, 2-18:1) ceramide-3 (C26)) (EC 2.-.-.-), encoded by KEI1 and AUR1.
- ceramide-3 (C26) [Golgi] + 1-phosphatidyl-1D-myo-inositol (1-18:1, 2-18:1) [Golgi membrane] → inositol-P-ceramide C (C26) [Golgi] + diglyceride (1-18:1, 2-18:1) [Golgi membrane]. IPC synthase (PI (1-18:1, 2-18:1) ceramide-3 (C26)) (EC 2.-.-.-), encoded by KEI1 and AUR1.
- ceramide-3 (C26) [Golgi] → 0.712194 ceramide backbone [Golgi] + 0.284483 C18:0 chain [cytoplasm] + 0.396698 C26:0 chain [cytoplasm]. ceramide-3 (C26) [Golgi] SLIME rxn, no gene assigned.
- choline [cell envelope] ⇌ choline [cytoplasm]. choline transport, no gene assigned.
- choline [cytoplasm] ⇌ choline [extracellular]. Protein PNS1 (pH nine-sensitive protein 1), encoded by PNS1.
- choline [extracellular] + H+ [extracellular] → choline [cytoplasm] + H+ [cytoplasm]. choline transport, encoded by HNM1.
- chorismate → 4-hydroxybenzoate + pyruvate in the cytoplasm. chorismate pyruvate lyase, no gene assigned.
- CMP + H2O → cytosine + ribose-5-phosphate in the cytoplasm. CMP nucleosidase, no gene assigned.
- CO2 [cytoplasm] ⇌ CO2 [endoplasmic reticulum]. CO2 transport, no gene assigned.
- CO2 [nucleus] ⇌ CO2 [cytoplasm]. CO2 transport, no gene assigned.
- CO2 [cytoplasm] ⇌ CO2 [peroxisome]. CO2 transport, no gene assigned.
- CO2 [cytoplasm] ⇌ CO2 [mitochondrion]. CO2 transport, no gene assigned.
- CO2 [cytoplasm] ⇌ CO2 [extracellular]. CO2 transport, no gene assigned.
- CoA [cytoplasm] ⇌ CoA [endoplasmic reticulum]. coenzyme A transport, no gene assigned.
- CoA [cytoplasm] ⇌ CoA [nucleus]. coenzyme A transport, no gene assigned.
- CoA [peroxisome] ⇌ CoA [cytoplasm]. coenzyme A transport, no gene assigned.
- ATP + CMP → ADP + CDP in the cytoplasm. cytidylate kinase (CMP), no gene assigned.
- CDP [cytoplasm] ⇌ CDP [nucleus]. CDP transport, no gene assigned.
- CDP [cytoplasm] ⇌ CDP [endoplasmic reticulum membrane]. CDP transport, cytoplasm-ER membrane, no gene assigned.
- ATP + dCMP ⇌ ADP + dCDP in the cytoplasm. cytidylate kinase (dCMP), no gene assigned.
- dCDP [cytoplasm] ⇌ dCDP [nucleus]. dCDP transport, no gene assigned.
- D-arabinose [extracellular] ⇌ D-arabinose [cytoplasm]. D-arabinose transport, no gene assigned.
- D-arabinose + NAD → D-arabinono-1,4-lactone + H+ + NADH in the cytoplasm. D-arabinose 1-dehydrogenase (NAD) (EC 1.1.1.116), encoded by ARA2.
- D-arabinose + H+ + NADPH → NADP(+) + D-arabinitol in the cytoplasm. arabinose reductase (D-arabinose), no gene assigned.
- NAD + D-arabinitol → D-xylulose + H+ + NADH in the cytoplasm. D-arabinitol:NAT 4-oxidoreductase (EC 1.1.1.11), no gene assigned.
- D-erythrose 4-phosphate [cytoplasm] ⇌ D-erythrose 4-phosphate [mitochondrion]. D-erythrose 4-phosphate transport, no gene assigned.
- alpha-D-glucosamine 6-phosphate [extracellular] ⇌ alpha-D-glucosamine 6-phosphate [cytoplasm]. D-glucosamine 6-phosphate uniport, no gene assigned.
- alpha-D-glucosamine 6-phosphate + H2O → ammonium + D-fructose 6-phosphate in the cytoplasm. glucosamine-6-phosphate deaminase, no gene assigned.
- D-tagatofuranose 6-phosphate ⇌ D-fructose 6-phosphate in the cytoplasm. D-tagatose 6-phosphate 4-epimerase, no gene assigned.
- D-glucitol [extracellular] ⇌ D-glucitol [cytoplasm]. D-sorbitol transport, no gene assigned.
- D-xylose [extracellular] ⇌ D-xylose [cytoplasm]. D-xylose transport, no gene assigned.
- ATP + H+ + H2O → ammonium + ITP in the cytoplasm. ATP deamination, no gene assigned.
- ADP + H+ + H2O → ammonium + IDP in the cytoplasm. ADP deamination, no gene assigned.
- deamido-NAD(+) [cytoplasm] ⇌ deamido-NAD(+) [nucleus]. deamino-NAD+ diffusion, no gene assigned.
- 2'-deoxyadenosine [extracellular] → 2'-deoxyadenosine [cytoplasm]. deoxyadenosine transport, no gene assigned.
- deoxycytidine [extracellular] → deoxycytidine [cytoplasm]. deoxycytidine transport, no gene assigned.
- 2'-deoxyguanosine [extracellular] → 2'-deoxyguanosine [cytoplasm]. deoxyguanosine transport, no gene assigned.
- 2'-deoxyinosine [extracellular] → 2'-deoxyinosine [cytoplasm]. deoxyinosine transport, no gene assigned.
- 2'-deoxyuridine [extracellular] → 2'-deoxyuridine [cytoplasm]. deoxyuridine transport, no gene assigned.
- 2'-deoxyuridine + ATP → ADP + dUMP + H+ in the cytoplasm. deoxyuridine kinase (ATP:deoxyuridine), no gene assigned.
- dUMP + H2O → 2'-deoxyuridine + phosphate in the cytoplasm. 5'-nucleotidase (dUMP), no gene assigned.
- dUMP [cytoplasm] ⇌ dUMP [nucleus]. dUMP transport, no gene assigned.
- 3'-dephospho-CoA + ATP → ADP + CoA + H+ in the cytoplasm. dephospho-CoA kinase, no gene assigned.
- dihydrofolic acid [cytoplasm] ⇌ dihydrofolic acid [mitochondrion]. dihydrofolate transport, no gene assigned.
- 7,8-dihydroneopterin 3'-triphosphate + H2O → 7,8-dihydroneopterin 3'-phosphate + diphosphate + H+ in the cytoplasm. dihydroneopterin triphosphate pyrophosphatase, no gene assigned.
- 7,8-dihydroneopterin 3'-phosphate + H2O → 7,8-dihydroneopterin + phosphate in the cytoplasm. dihydroneopterin monophosphate dephosphorylase (EC 3.6.-.-), encoded by GET3.
- 7,8-dihydroneopterin [cytoplasm] ⇌ 7,8-dihydroneopterin [mitochondrion]. dhnpt transport, no gene assigned.
- 7,8-dihydropteroate [cytoplasm] ⇌ 7,8-dihydropteroate [mitochondrion]. dihydropteroate transport, no gene assigned.
- dihydroxyacetone phosphate [mitochondrion] ⇌ dihydroxyacetone phosphate [cytoplasm]. dihydroxyacetone phosphate transport, no gene assigned.
- dihydroxyacetone phosphate → methylglyoxal + phosphate in the cytoplasm. methylglyoxal synthase, no gene assigned.
- dihydroxyacetone phosphate [cytoplasm] ⇌ dihydroxyacetone phosphate [endoplasmic reticulum membrane]. dihydroxyacetone phosphate transport, cytoplasm-ER membrane, no gene assigned.
- dihydroxyacetone phosphate [cytoplasm] ⇌ dihydroxyacetone phosphate [lipid particle]. dihydroxyacetone phosphate transport, cytoplasm-lipid particle, no gene assigned.
- diphosphate [cytoplasm] ⇌ diphosphate [peroxisome]. diphosphate transport, no gene assigned.
- dolichyl phosphate [cytoplasm] ⇌ dolichyl phosphate [endoplasmic reticulum]. dolichol phosphate transport, no gene assigned.
- dolichyl phosphate + UDP-N-acetyl-alpha-D-glucosamine ⇌ N-Acetyl-D-glucosaminyldiphosphodolichol + UMP in the endoplasmic reticulum. UDP-N-acetyl-D-glucosamine:dolichyl-phosphate N-acetyl-D-glucosamine phosphotransferase (EC 2.7.8.15), encoded by ALG7.
- UDP-N-acetyl-alpha-D-glucosamine + N-Acetyl-D-glucosaminyldiphosphodolichol ⇌ H+ + UDP + N,N'-Chitobiosyldiphosphodolichol in the endoplasmic reticulum. UDP-N-acetylglucosamine transferase subunit ALG14 (Asparagine-linked glycosylation protein 14) (EC 2.4.1.141), encoded by ALG14 and ALG13.
- H2O + Dolichyl diphosphate ⇌ dolichyl phosphate + phosphate in the endoplasmic reticulum. Dolichyl-diphosphate phosphohydrolase (EC 3.6.1.43), encoded by CAX4.
- Dolichyl beta-D-glucosyl phosphate + G10599 ⇌ dolichyl phosphate + H+ + G00008 in the endoplasmic reticulum. dolichyl beta-D-glucosyl phosphate:D-Glc-alpha-(1->3)-D-Glc-alpha-(1->3)-D-Man-alpha-(1->2)-D-Man-alpha-(1->2)-D-Man-alpha-(1->3)-[D-Man-alpha-(1->2)-D-Man-alpha-(1->3)-[D-Man-alpha-(1->2)-D-Man-alpha-(1->6)]-D-Man-alpha-(1->6)]-D-Man-beta-(1->4)-D-GlcNAc-beta-(1->4)-D-GlcNAc-diphosphodolichol alpha-1,2-glucosyltransferase (EC 2.4.1.256), encoded by DIE2.
- dolichyl D-mannosyl phosphate + G10595 ⇌ dolichyl phosphate + H+ + G10596 in the endoplasmic reticulum. Alpha-1,2-mannosyltransferase ALG9 (EC 2.4.1.259) (EC 2.4.1.261) (Asparagine-linked glycosylation protein 9) (Dol-P-Man:Man(6)GlcNAc(2)-PP-Dol alpha-1,2-mannosyltransferase) (Dol-P-Man:Man(8)GlcNAc(2)-PP-Dol alpha-1,2-mannosyltransferase), encoded by ALG9.
- dolichyl D-mannosyl phosphate + G10597 ⇌ dolichyl phosphate + G00007 in the endoplasmic reticulum. Alpha-1,2-mannosyltransferase ALG9 (EC 2.4.1.259) (EC 2.4.1.261) (Asparagine-linked glycosylation protein 9) (Dol-P-Man:Man(6)GlcNAc(2)-PP-Dol alpha-1,2-mannosyltransferase) (Dol-P-Man:Man(8)GlcNAc(2)-PP-Dol alpha-1,2-mannosyltransferase), encoded by ALG9.
- dolichyl D-mannosyl phosphate + G10596 ⇌ dolichyl phosphate + G10597 in the endoplasmic reticulum. Dol-P-Man:Man(7)GlcNAc(2)-PP-Dol alpha-1,6-mannosyltransferase (EC 2.4.1.260) (Asparagine-linked glycosylation protein 12) (Dolichyl-P-Man:Man(7)GlcNAc(2)-PP-dolichyl-alpha-1,6-mannosyltransferase) (Extracellular mutant protein 39) (Mannosyltransferase ALG12), encoded by ALG12.
- Dolichyl beta-D-glucosyl phosphate + G00007 ⇌ dolichyl phosphate + H+ + G10598 in the endoplasmic reticulum. dolichyl beta-D-glucosyl phosphate:D-Man-alpha-(1->2)-D-Man-alpha-(1->2)-D-Man-alpha-(1->3)-[D-Man-alpha-(1->2)-D-Man-alpha-(1->3)-[D-Man-alpha-(1->2)-D-Man-alpha-(1->6)]-D-Man-alpha-(1->6)]-D-Man-beta-(1->4)-D-GlcNAc-beta-(1->4)-D-GlcNAc-diphosphodolichol alpha-1,3-glucosyltransferase (EC 2.4.1.267), encoded by ALG6.
- Dolichyl beta-D-glucosyl phosphate + G10598 ⇌ dolichyl phosphate + H+ + G10599 in the endoplasmic reticulum. dolichyl beta-D-glucosyl phosphate:D-Glc-alpha-(1->3)-D-Man-alpha-(1->2)-D-Man-alpha-(1->2)-D-Man-alpha-(1->3)-[D-Man-alpha-(1->2)-D-Man-alpha-(1->3)-[D-Man-alpha-(1->2)-D-Man-alpha-(1->6)]-D-Man-alpha-(1->6)]-D-Man-beta-(1->4)-D-GlcNAc-beta-(1->4)-D-GlcNAc-diphosphodolichol alpha-1,3-glucosyltransferase (EC 2.4.1.265), encoded by ALG8.
- dolichyl D-mannosyl phosphate + G00149 ⇌ dolichyl phosphate + H+ + G00140 in the endoplasmic reticulum. GPI mannosyltransferase 4 (EC 2.4.1.-) (GPI mannosyltransferase IV) (GPI-MT-IV), encoded by SMP3.
- dolichyl phosphate + UDP-D-glucose ⇌ UDP + Dolichyl beta-D-glucosyl phosphate in the endoplasmic reticulum. UDPglucose:dolichyl-phosphate beta-D-glucosyltransferase (EC 2.4.1.117), encoded by ALG5.
- Protein asparagine + G00008 ⇌ H+ + Dolichyl diphosphate + G00009 in the endoplasmic reticulum. Dolichyl-diphosphooligosaccharide--protein glycosyltransferase subunit STT3 (Oligosaccharyl transferase subunit STT3) (EC 2.4.99.18), encoded by STT3.
- H2O + G00009 ⇌ G00171 + D-glucose in the endoplasmic reticulum. Mannosyl-oligosaccharide glucosidase (EC 3.2.1.106) (Processing A-glucosidase I) (Glucosidase I), encoded by CWH41.
- H2O + G00171 ⇌ D-glucose + G00010 in the endoplasmic reticulum. Glucosidase 2 subunit alpha (EC 3.2.1.84) (Alpha-glucosidase II subunit alpha) (Glucosidase II subunit alpha) (Reversal of TOR2 lethality protein 2), encoded by ROT2.
- H2O + G00010 ⇌ D-glucose + G00011 in the endoplasmic reticulum. Glucosidase 2 subunit alpha (EC 3.2.1.84) (Alpha-glucosidase II subunit alpha) (Glucosidase II subunit alpha) (Reversal of TOR2 lethality protein 2), encoded by ROT2.
- 4 H2O + G00011 ⇌ G00012 + 4 D-mannose in the endoplasmic reticulum. Endoplasmic reticulum mannosyl-oligosaccharide 1,2-alpha-mannosidase (EC 3.2.1.113) (ER alpha-1,2-mannosidase) (Man(9)-alpha-mannosidase) (EC 3.2.1.-), encoded by MNS1 or MNL2.
- H2O + G00011 ⇌ G10694 + D-mannose in the endoplasmic reticulum. alpha 1,2-mannosyloligosaccharide alpha-D-mannohydrolase (EC 3.2.1.113, 3.2.1.-), encoded by MNS1 or MNL2.
- GDP-alpha-D-mannose + G10694 ⇌ H+ + GDP + G01813 in the endoplasmic reticulum. Initiation-specific alpha-1,6-mannosyltransferase (EC 2.4.1.232) (Outer chain elongation protein 1), encoded by OCH1.
- dTTP [extracellular] ⇌ dTTP [cytoplasm]. dTTP uniport, no gene assigned.
- dTTP + H2O → diphosphate + dTMP + H+ in the cytoplasm. dTTP diphosphohydrolase (EC 3.6.1.9), encoded by HAM1.
- dTMP + H2O → phosphate + thymidine in the cytoplasm. 5'-nucleotidase (dTMP), no gene assigned.
- ATP + thymidine → ADP + dTMP + H+ in the cytoplasm. thymidine kinase (ATP:thymidine), no gene assigned.
- thymidine [extracellular] ⇌ thymidine [cytoplasm]. thymidine transport, no gene assigned.
- dUDP [cytoplasm] ⇌ dUDP [nucleus]. dUDP diffusion, no gene assigned.
- farnesyl diphosphate [cytoplasm] ⇌ farnesyl diphosphate [mitochondrion]. farnesyl diphosphate transport, no gene assigned.
- myristate [extracellular] ⇌ myristate [cytoplasm]. myristate (n-C14:0) transport, no gene assigned.
- myristate [cytoplasm] ⇌ myristate [peroxisome]. fatty acid transport, no gene assigned.
- myristate [cytoplasm] ⇌ myristate [endoplasmic reticulum membrane]. myristate transport, cytoplasm-ER membrane, no gene assigned.
- myristate [endoplasmic reticulum membrane] ⇌ myristate [lipid particle]. myristate transport, ER membrane-lipid particle, no gene assigned.
- ATP + FMN + H+ → diphosphate + FAD in the mitochondrion. FMN adenylyltransferase, encoded by FAD1.
- formate [mitochondrion] → formate [cytoplasm]. formate transport, no gene assigned.
- formate [extracellular] ⇌ formate [cytoplasm]. formate transport, no gene assigned.
- ATP + D-fructose 1-phosphate → ADP + D-fructose 1,6-bisphosphate + H+ in the cytoplasm. fructose-1-phosphate kinase, no gene assigned.
- GDP [Golgi] ⇌ GDP [cytoplasm]. GDP transport, no gene assigned.
- GDP [cytoplasm] ⇌ GDP [nucleus]. GDP transport, no gene assigned.
- glycerol 3-phosphate [cytoplasm] ⇌ glycerol 3-phosphate [mitochondrion]. glycerol-3-phosphate shuttle, no gene assigned.
- glycerol 3-phosphate [mitochondrion] ⇌ glycerol 3-phosphate [mitochondrial membrane]. glycerol 3-phosphate transport, mitochondrion-mitochondrial membrane, no gene assigned.
- guanosine [extracellular] → guanosine [cytoplasm]. guanosine transport, no gene assigned.
- H+ [extracellular] → H+ [cytoplasm]. H+ diffusion, no gene assigned.
- H+ [cytoplasm] ⇌ H+ [endoplasmic reticulum]. H+ diffusion, no gene assigned.
- H+ [cytoplasm] ⇌ H+ [Golgi]. H+ diffusion, no gene assigned.
- H+ [cytoplasm] ⇌ H+ [lipid particle]. H+ diffusion, no gene assigned.
- H+ [cytoplasm] ⇌ H+ [nucleus]. H+ diffusion, no gene assigned.
- H+ [cytoplasm] ⇌ H+ [peroxisome]. H+ diffusion, no gene assigned.
- H+ [cytoplasm] ⇌ H+ [vacuole]. H+ diffusion, no gene assigned.
- palmitate [extracellular] ⇌ palmitate [cytoplasm]. hexadecanoate (n-C16:0) transport, no gene assigned.
- palmitate → 0.255421 fatty acid backbone + 0.256429 C16:0 chain in the cytoplasm. palmitate [cytoplasm] SLIME rxn, no gene assigned.
- palmitate [cytoplasm] ⇌ palmitate [peroxisome]. fatty acid transport, no gene assigned.
- palmitate [cytoplasm] ⇌ palmitate [endoplasmic reticulum membrane]. palmitate transport, cytoplasm-ER membrane, no gene assigned.
- palmitate [cytoplasm] ⇌ palmitate [lipid particle]. hexadecanoate (n-C16:0) transport, cytoplasm-lipid particle, no gene assigned.
- palmitate [cell envelope] ⇌ palmitate [cytoplasm]. palmitate transport, cell envelope-cytoplasm, no gene assigned.
- palmitate [mitochondrial membrane] ⇌ palmitate [cytoplasm]. palmitate transport, mitochondrial membrane-cytoplasm, no gene assigned.
- palmitoleate [extracellular] ⇌ palmitoleate [cytoplasm]. hexadecenoate (n-C16:1) transport, no gene assigned.
- palmitoleate → 0.253405 fatty acid backbone + 0.254413 C16:1 chain in the cytoplasm. palmitoleate [cytoplasm] SLIME rxn, no gene assigned.
- palmitoleate [cytoplasm] ⇌ palmitoleate [peroxisome]. fatty acid transport, no gene assigned.
- palmitoleate [cytoplasm] ⇌ palmitoleate [endoplasmic reticulum membrane]. palmitoleate transport, cytoplasm-ER membrane, no gene assigned.
- palmitoleate [cytoplasm] ⇌ palmitoleate [lipid particle]. hexadecenoate (n-C16:1) transport, cytoplasm-lipid particle, no gene assigned.
- palmitoleate [cell envelope] ⇌ palmitoleate [cytoplasm]. palmitoleate transport, cell envelope-cytoplasm, no gene assigned.
- hydrogen peroxide [cytoplasm] ⇌ hydrogen peroxide [nucleus]. hydrogen peroxide transport, no gene assigned.
- 3-hydroxy-3-methylglutaryl-CoA [cytoplasm] ⇌ 3-hydroxy-3-methylglutaryl-CoA [mitochondrion]. hydroxymethylglutaryl-CoA transport, no gene assigned.
- hypoxanthine [extracellular] ⇌ hypoxanthine [cytoplasm]. hypoxanthine transport, no gene assigned.
- indol-3-ylacetaldehyde [cytoplasm] ⇌ indol-3-ylacetaldehyde [mitochondrion]. indole-3-acetaldehyde transport, no gene assigned.
- indol-3-ylacetaldehyde [cytoplasm] ⇌ indol-3-ylacetaldehyde [extracellular]. indole-3-acetaldehyde transport, no gene assigned.
- inosine [extracellular] → inosine [cytoplasm]. inosine transport, no gene assigned.
- ATP + inosine → ADP + H+ + IMP in the cytoplasm. insosine kinase, no gene assigned.
- 1-pyrroline-3-hydroxy-5-carboxylic acid + H+ + H2O → L-4-hydroxyglutamic semialdehyde in the mitochondrion. L-1-pyrroline-3-hydroxy-5-carboxylate spontaneous conversion to L-4-hydroxyglutamate semialdehyde, no gene assigned.
- H+ + L-2-amino-3-oxobutanoate → aminoacetone + CO2 in the cytoplasm. L-2-amino-3-oxobutanoate decarboxylation (spontaneous), no gene assigned.
- aminoacetone + H2O + oxygen → ammonium + hydrogen peroxide + methylglyoxal in the cytoplasm. Aminoacetone:oxygen oxidoreductase(deaminating)(flavin-containing), no gene assigned.
- L-arabinitol [extracellular] ⇌ L-arabinitol [cytoplasm]. L-arabinitol transport, no gene assigned.
- L-arabinitol + NAD → H+ + NADH + L-xylulose in the cytoplasm. L-arabinitol:NAD+ 4-oxidoreductase (L-xylulose-forming) (EC 1.1.1.12), no gene assigned.
- L-arabinose [extracellular] ⇌ L-arabinose [cytoplasm]. L-arabinoase transport, no gene assigned.
- (R)-carnitine [mitochondrion] → (R)-carnitine [cytoplasm]. L-carnitine transport, no gene assigned.
- erythro-4-hydroxy-L-glutamic acid [cytoplasm] ⇌ erythro-4-hydroxy-L-glutamic acid [mitochondrion]. L-erythro-4-hydroxyglutamate transport, no gene assigned.
- erythro-4-hydroxy-L-glutamic acid [cytoplasm] ⇌ erythro-4-hydroxy-L-glutamic acid [peroxisome]. L-erythro-4-hydroxyglutamate transport, no gene assigned.
- L-glutamic 5-semialdehyde ⇌ 1-pyrroline-5-carboxylate + H+ + H2O in the cytoplasm. L-glutamate 5-semialdehyde dehydratase, no gene assigned.
- L-homoserine [extracellular] ⇌ L-homoserine [cytoplasm]. L-homoserine transport, no gene assigned.
- L-isoleucine [mitochondrion] → L-isoleucine [cytoplasm]. L-isoleucine transport, no gene assigned.
- L-glucitol [extracellular] ⇌ L-glucitol [cytoplasm]. L-sorbitol transport, no gene assigned.
- L-sorbose [extracellular] ⇌ L-sorbose [cytoplasm]. L-sorbose transport, no gene assigned.
- NAD + L-iditol ⇌ H+ + L-sorbose + NADH in the cytoplasm. D-Iditol:NAD+ 2-oxidoreductase (EC 1.1.1.14), encoded by SOR2.
- mannan [cytoplasm] ⇌ mannan [endoplasmic reticulum]. mannan transport, no gene assigned.
- NADPH [cytoplasm] ⇌ NADPH [endoplasmic reticulum]. NADPH transport, no gene assigned.
- ammonium [cytoplasm] ⇌ ammonium [mitochondrion]. NH3 transport, no gene assigned.
- NMN [extracellular] → NMN [cytoplasm]. NMN transport, no gene assigned.
- NMN [cytoplasm] ⇌ NMN [nucleus]. NMN transport, no gene assigned.
- NMN [cytoplasm] ⇌ NMN [peroxisome]. NMN transport, no gene assigned.
- oxygen [cytoplasm] ⇌ oxygen [endoplasmic reticulum]. O2 transport, no gene assigned.
- oxygen [cytoplasm] ⇌ oxygen [mitochondrion]. O2 transport, no gene assigned.
- oxygen [extracellular] ⇌ oxygen [cytoplasm]. O2 transport, no gene assigned.
- oxygen [cytoplasm] ⇌ oxygen [peroxisome]. O2 transport, no gene assigned.
- stearate [extracellular] ⇌ stearate [cytoplasm]. octadecanoate (n-C18:0) transport, no gene assigned.
- stearate [cytoplasm] ⇌ stearate [peroxisome]. octadecanoate (n-C18:0) transport, no gene assigned.
- stearate → 0.283475 fatty acid backbone + 0.284483 C18:0 chain in the cytoplasm. stearate [cytoplasm] SLIME rxn, no gene assigned.
- stearate [cytoplasm] ⇌ stearate [endoplasmic reticulum membrane]. stearate transport, cytoplasm-ER membrane, no gene assigned.
- stearate [cytoplasm] ⇌ stearate [lipid particle]. octadecanoate (n-C18:0) transport, cytoplasm-lipid particle, no gene assigned.
- stearate [cell envelope] ⇌ stearate [cytoplasm]. stearate transport, cell envelope-cytoplasm, no gene assigned.
- stearate [mitochondrial membrane] ⇌ stearate [cytoplasm]. stearate transport, mitochondrial membrane-cytoplasm, no gene assigned.
- glutathione disulfide [extracellular] → glutathione disulfide [cytoplasm]. oxidized glutathione uniport, no gene assigned.
- palmitoyl-CoA [cytoplasm] ⇌ palmitoyl-CoA [endoplasmic reticulum]. palmitoyl-CoA transport, no gene assigned.
- adenosine 3',5'-bismonophosphate [extracellular] ⇌ adenosine 3',5'-bismonophosphate [cytoplasm]. PAP uniport, no gene assigned.
- phenylacetaldehyde [cytoplasm] ⇌ phenylacetaldehyde [extracellular]. phenylacetaldehyde transport, no gene assigned.
- phenylacetaldehyde [cytoplasm] ⇌ phenylacetaldehyde [mitochondrion]. phenylacetaldehyde transport, no gene assigned.
- phosphate [cytoplasm] ⇌ phosphate [vacuole]. phosphate transport, no gene assigned.
- protoporphyrinogen [cytoplasm] ⇌ protoporphyrinogen [mitochondrion]. protoporphyrinogen IX transport, no gene assigned.
- PRPP [cytoplasm] ⇌ PRPP [mitochondrion]. PRPP transport, no gene assigned.
- 5-amino-6-(5-phosphoribitylamino)uracil + H2O → 5-amino-6-(D-ribitylamino)uracil + phosphate in the cytoplasm. pyrimidine phosphatase, no gene assigned.
- diphosphate [cytoplasm] ⇌ diphosphate [mitochondrion]. pyrophosphate transport, no gene assigned.
- riboflavin [extracellular] → riboflavin [cytoplasm]. riboflavin transport, no gene assigned.
- D-ribose [extracellular] → D-ribose [cytoplasm]. ribose transporter, no gene assigned.
- squalene [cytoplasm] ⇌ squalene [endoplasmic reticulum]. squalene transport, no gene assigned.
- (S)-2,3-epoxysqualene [endoplasmic reticulum] ⇌ (S)-2,3-epoxysqualene [cytoplasm]. squalene-2,3-epoxide transport, no gene assigned.
- H2O + TMP → phosphate + thiamine in the cytoplasm. thiamin phosphatase, encoded by DIA3.
- ATP + TMP → ADP + TDP in the cytoplasm. thiamine-phosphate kinase, no gene assigned.
- TDP [cytoplasm] → TDP [mitochondrion]. thiamine diphosphate transport, encoded by TPC1.
- trehalose [cytoplasm] ⇌ trehalose [vacuole]. trehalose vacuolar transport, no gene assigned.
- tryptophol [cytoplasm] ⇌ tryptophol [extracellular]. tryptophol transport, no gene assigned.
- tryptophol [cytoplasm] ⇌ tryptophol [mitochondrion]. tryptophol transport, no gene assigned.
- H2O [cytoplasm] ⇌ H2O [endoplasmic reticulum]. water diffusion, no gene assigned.
- H2O [cytoplasm] ⇌ H2O [Golgi]. water diffusion, no gene assigned.
- H2O [cytoplasm] ⇌ H2O [mitochondrion]. water diffusion, no gene assigned.
- H2O [cytoplasm] ⇌ H2O [nucleus]. water diffusion, no gene assigned.
- H2O [cytoplasm] ⇌ H2O [peroxisome]. water diffusion, no gene assigned.
- H2O [cytoplasm] ⇌ H2O [vacuole]. water diffusion, no gene assigned.
- 9H-xanthine [extracellular] ⇌ 9H-xanthine [cytoplasm]. xanthine transport, no gene assigned.
- 9H-xanthine + PRPP → diphosphate + xanthosine-5-phosphate in the cytoplasm. xanthine phosphoribosyltransferase (EC 2.4.2.-), encoded by XPT1.
- H2O + xanthosine-5-phosphate → phosphate + xanthosine in the cytoplasm. 5'-nucleotidase (XMP), no gene assigned.
- xanthosine [extracellular] → xanthosine [cytoplasm]. xanthosine transport, no gene assigned.
- CoA [cytoplasm] ⇌ CoA [lipid particle]. coenzyme A: cytoplasm to LP, no gene assigned.
- H+ [cytoplasm] → H+ [mitochondrion]. proton leak, no gene assigned.
- 14-demethyllanosterol [extracellular] ⇌ 14-demethyllanosterol [cytoplasm]. 14-demethyllanosterol transport, no gene assigned.
- octanoate [extracellular] ⇌ octanoate [cytoplasm]. octanoate (n-C8:0) transport, no gene assigned.
- octanoate [cytoplasm] ⇌ octanoate [peroxisome]. fatty acid transport, no gene assigned.
- decanoate [extracellular] ⇌ decanoate [cytoplasm]. decanoate (n-C10:0) transport, no gene assigned.
- decanoate [cytoplasm] ⇌ decanoate [peroxisome]. fatty acid transport, no gene assigned.
- laurate [extracellular] ⇌ laurate [cytoplasm]. laurate (n-C12:0) transport, no gene assigned.
- laurate [cytoplasm] ⇌ laurate [peroxisome]. fatty acid transport, no gene assigned.
- laurate [cytoplasm] ⇌ laurate [endoplasmic reticulum membrane]. laurate transport, cytoplasm-ER membrane, no gene assigned.
- laurate [endoplasmic reticulum membrane] ⇌ laurate [lipid particle]. laurate transport, ER membrane-lipid particle, no gene assigned.
- butyrate [extracellular] ⇌ butyrate [cytoplasm]. butyrate (n-C4:0) transport, no gene assigned.
- butyrate [cytoplasm] ⇌ butyrate [peroxisome]. butyrate (n-C4:0) transport, cytoplasm-peroxisome, no gene assigned.
- hexanoate [extracellular] ⇌ hexanoate [cytoplasm]. hexanoate (n-C6:0) transport, no gene assigned.
- hexanoate [cytoplasm] ⇌ hexanoate [peroxisome]. hexanoate (n-C6:0) transport, cytoplasm-peroxisome, no gene assigned.
- oleate [extracellular] ⇌ oleate [cytoplasm]. octadecenoate (n-C18:1) transport, no gene assigned.
- oleate → 0.281459 fatty acid backbone + 0.282467 C18:1 chain in the cytoplasm. oleate [cytoplasm] SLIME rxn, no gene assigned.
- oleate [cytoplasm] ⇌ oleate [peroxisome]. octadecenoate (n-C18:1) transport, cytoplasm-peroxisome, no gene assigned.
- oleate [cytoplasm] ⇌ oleate [endoplasmic reticulum membrane]. oleate transport, cytoplasm-ER membrane, no gene assigned.
- oleate [cytoplasm] ⇌ oleate [lipid particle]. octadecenoate (n-C18:1) transport, cytoplasm-lipid particle, no gene assigned.
- oleate [cell envelope] ⇌ oleate [cytoplasm]. oleate transport, cell envelope-cytoplasm, no gene assigned.
- malonyl-CoA [cytoplasm] ⇌ malonyl-CoA [endoplasmic reticulum membrane]. malonyl-CoA transport, cytoplasm-ER membrane, no gene assigned.
- lauroyl-CoA [cytoplasm] ⇌ lauroyl-CoA [endoplasmic reticulum membrane]. lauroyl-CoA transport, cytoplasm-ER membrane, no gene assigned.
- myristoyl-CoA [cytoplasm] ⇌ myristoyl-CoA [endoplasmic reticulum membrane]. myristoyl-CoA transport, cytoplasm-ER membrane, no gene assigned.
- palmitoyl-CoA [cytoplasm] ⇌ palmitoyl-CoA [endoplasmic reticulum membrane]. palmitoyl-CoA transport, cytoplasm-ER membrane, no gene assigned.
- palmitoleoyl-CoA(4-) [cytoplasm] ⇌ palmitoleoyl-CoA(4-) [endoplasmic reticulum membrane]. palmitoleoyl-CoA transport, cytoplasm-ER membrane, no gene assigned.
- stearoyl-CoA [cytoplasm] ⇌ stearoyl-CoA [endoplasmic reticulum membrane]. stearoyl-CoA transport, cytoplasm-ER membrane, no gene assigned.
- stearoyl-CoA + sn-2-acyl-1-lysophosphatidylinositol (16:1) ⇌ CoA + 1-phosphatidyl-1D-myo-inositol (1-18:0, 2-16:1) in the endoplasmic reticulum membrane. lysoPI acyltransferase (1-18:0, 2-16:1), ER membrane (EC 2.3.-.-), encoded by CST26.
- 1-phosphatidyl-1D-myo-inositol (1-18:0, 2-16:1) [cytoplasm] ⇌ 1-phosphatidyl-1D-myo-inositol (1-18:0, 2-16:1) [endoplasmic reticulum membrane]. 1-phosphatidyl-1D-myo-inositol (1-18:0, 2-16:1) transport, cytoplasm-ER membrane, no gene assigned.
- 1-phosphatidyl-1D-myo-inositol (1-18:0, 2-16:1) [endoplasmic reticulum membrane] ⇌ 1-phosphatidyl-1D-myo-inositol (1-18:0, 2-16:1) [Golgi membrane]. 1-phosphatidyl-1D-myo-inositol (1-18:0, 2-16:1) transport, ER membrane-Golgi membrane, no gene assigned.
- ceramide-1 (C24) [Golgi] + 1-phosphatidyl-1D-myo-inositol (1-18:0, 2-16:1) [Golgi membrane] → inositol-P-ceramide A (C24) [Golgi] + diglyceride (1-18:0, 2-16:1) [Golgi membrane]. IPC synthase (PI (1-18:0, 2-16:1) ceramide-1 (C24)) (EC 2.-.-.-), encoded by KEI1 and AUR1.
- inositol-P-ceramide A (C24) [Golgi] → 0.894264 inositol-P-ceramide backbone [Golgi] + 0.284483 C18:0 chain [cytoplasm] + 0.368644 C24:0 chain [cytoplasm]. inositol-P-ceramide A (C24) [Golgi] SLIME rxn, no gene assigned.
- inositol-P-ceramide A (C24) [Golgi] ⇌ inositol-P-ceramide A (C24) [endoplasmic reticulum]. IPC transport, no gene assigned.
- ceramide-1 (C26) [Golgi] + 1-phosphatidyl-1D-myo-inositol (1-18:0, 2-16:1) [Golgi membrane] → inositol-P-ceramide A (C26) [Golgi] + diglyceride (1-18:0, 2-16:1) [Golgi membrane]. IPC synthase (PI (1-18:0, 2-16:1) ceramide-1 (C26)) (EC 2.-.-.-), encoded by KEI1 and AUR1.
- inositol-P-ceramide A (C26) [Golgi] → 0.922318 inositol-P-ceramide backbone [Golgi] + 0.284483 C18:0 chain [cytoplasm] + 0.396698 C26:0 chain [cytoplasm]. inositol-P-ceramide A (C26) [Golgi] SLIME rxn, no gene assigned.
- inositol-P-ceramide A (C26) [Golgi] ⇌ inositol-P-ceramide A (C26) [endoplasmic reticulum]. IPC transport, no gene assigned.
- ceramide-2 (C24) [Golgi] + 1-phosphatidyl-1D-myo-inositol (1-18:0, 2-16:1) [Golgi membrane] → inositol-P-ceramide B (C24) [Golgi] + diglyceride (1-18:0, 2-16:1) [Golgi membrane]. IPC synthase (PI (1-18:0, 2-16:1) ceramide-2 (C24)) (EC 2.-.-.-), encoded by KEI1 and AUR1.